Terpenoid backbone biosynthesis in an organism or community that the file does not name
Subsystem of bin14.fa_assembly.RAST.mdl (vicru93/Community-scale-metabolic-modelling-in-AD), a genome-scale metabolic model of an organism or community that the file does not name. It holds 12 reactions and 14 genes.
The model file names no subsystems; reactions are grouped by the subsystem or pathway that their identifiers have in BiGG, VMH, KEGG or MetaCyc, so a group may be only a fragment of its pathway.

1. dimethyallyl diphosphate:NADP+ oxidoreductase (rxn04996_c0), EC 1.17.1.2
   NADPH + H+ + 1-Hydroxy-2-methyl-2-butenyl 4-diphosphate → H2O + NADP + DMAPP  (cytosol)
   Genes: bin14.fa_assembly.RAST.CDS.1212 and bin14.fa_assembly.RAST.CDS.1212_mRNA

2. Isopentenyl-diphosphate delta3-delta2-isomerase (rxn00830_c0), EC 5.3.3.2
   Isopentenyldiphosphate ⇌ DMAPP  (cytosol)
   Genes: bin14.fa_assembly.RAST.CDS.1402_mRNA and bin14.fa_assembly.RAST.CDS.1402

3. Dimethylallyl-diphosphate:isopentenyl-diphosphate (rxn01213_c0), EC 2.5.1.1
   Isopentenyldiphosphate + DMAPP → Geranyldiphosphate + PPi + H+  (cytosol)

4. Geranyl-diphosphate:isopentenyl-diphosphate geranyltrans-transferase (rxn01466_c0), EC 2.5.1.10
   Isopentenyldiphosphate + Geranyldiphosphate → PPi + H+ + Farnesyldiphosphate  (cytosol)

5. trans,trans-Farnesyl-diphosphate:isopentenyl-diphosphate farnesyltranstransferase (rxn01486_c0), EC 2.5.1.29
   Isopentenyldiphosphate + Farnesyldiphosphate → PPi + H+ + Geranylgeranyl diphosphate  (cytosol)
   Genes: bin14.fa_assembly.RAST.CDS.1800 and bin14.fa_assembly.RAST.CDS.1800_mRNA

6. 1-Deoxy-D-xylulose-5-phosphate isomeroreductase (rxn03958_c0), EC 1.1.1.267
   NADP + 2-C-methyl-D-erythritol4-phosphate ⇌ NADPH + H+ + 1-deoxy-D-xylulose5-phosphate  (cytosol)
   Genes: bin14.fa_assembly.RAST.CDS.2070_mRNA and bin14.fa_assembly.RAST.CDS.2070

7. 1-hydroxy-2-methyl-2-(E)-butenyl 4-diphosphate reductase (dmpp) (rxn08352_c0), EC 1.17.1.2
   NADH + H+ + 1-Hydroxy-2-methyl-2-butenyl 4-diphosphate → H2O + NAD + DMAPP  (cytosol)
   Genes: (bin14.fa_assembly.RAST.CDS.1212 and bin14.fa_assembly.RAST.CDS.1212_mRNA) or bin14.fa_assembly.RAST.CDS.1212

8. isopentenyl-diphosphate:NAD+ oxidoreductase (rxn08756_c0), EC 1.17.1.2
   NADH + H+ + 1-Hydroxy-2-methyl-2-butenyl 4-diphosphate → H2O + NAD + Isopentenyldiphosphate  (cytosol)
   Genes: bin14.fa_assembly.RAST.CDS.1212 and bin14.fa_assembly.RAST.CDS.1212_mRNA

9. CTP: 2-C-Methyl-D-erythritol 4-phosphate cytidylyltransferase (rxn03907_c0), EC 2.7.7.60
   CTP + 2-C-methyl-D-erythritol4-phosphate → PPi + 4--cytidine5-diphospho-2-C-methyl-D-erythritol  (cytosol)
   Genes: bin14.fa_assembly.RAST.CDS.88_mRNA and bin14.fa_assembly.RAST.CDS.88

10. ATP:4-(Cytidine 5'-diphospho)-2-C-methyl-D-erythritol 2-phosphotransferase (rxn03908_c0), EC 2.7.1.148
   ATP + 4--cytidine5-diphospho-2-C-methyl-D-erythritol → ADP + H+ + 2-phospho-4--cytidine5-diphospho-2-C-methyl-D-erythritol  (cytosol)
   Genes: bin14.fa_assembly.RAST.CDS.1590 and bin14.fa_assembly.RAST.CDS.1590_mRNA

11. 2-Phospho-4-(cytidine 5'-diphospho)-2-C-methyl-D-erythritol CMP-lyase (cyclizing) (rxn03910_c0), EC 4.6.1.12
   2-phospho-4--cytidine5-diphospho-2-C-methyl-D-erythritol ⇌ CMP + 2-C-methyl-D-erythritol2-4-cyclodiphosphate  (cytosol)
   Genes: bin14.fa_assembly.RAST.CDS.693 and bin14.fa_assembly.RAST.CDS.693_mRNA

12. isopentenyl-diphosphate:NAD(P)+ oxidoreductase (rxn04113_c0), EC 1.17.1.2
   NADPH + H+ + 1-Hydroxy-2-methyl-2-butenyl 4-diphosphate → H2O + NADP + Isopentenyldiphosphate  (cytosol)
   Genes: (bin14.fa_assembly.RAST.CDS.1212 and bin14.fa_assembly.RAST.CDS.1212_mRNA) or bin14.fa_assembly.RAST.CDS.1212

Genes: bin14.fa_assembly.RAST.CDS.1212, bin14.fa_assembly.RAST.CDS.1212_mRNA, bin14.fa_assembly.RAST.CDS.1800, bin14.fa_assembly.RAST.CDS.1800_mRNA, bin14.fa_assembly.RAST.CDS.2070_mRNA, bin14.fa_assembly.RAST.CDS.2070, bin14.fa_assembly.RAST.CDS.1402_mRNA, bin14.fa_assembly.RAST.CDS.1402, bin14.fa_assembly.RAST.CDS.693, bin14.fa_assembly.RAST.CDS.693_mRNA, bin14.fa_assembly.RAST.CDS.1590, bin14.fa_assembly.RAST.CDS.1590_mRNA, bin14.fa_assembly.RAST.CDS.88_mRNA, bin14.fa_assembly.RAST.CDS.88